One subsystem of AGORA2 Escherichia coli O104 H4 str Ec12 0465, a genome-scale metabolic model of Escherichia coli O104 H4 str Ec12 0465, version 2.01: 86 reactions and 74 genes.

1. 2,3-Cyclic UMP 3-nucleotidohydrolase, EC 3.1.4.16
   2,3-cyclic UMP(1-) + H2O -> 3-UMP(2-) + H+  (cytosol)
   Genes: AK820_RS00600

2. 2,3-Cyclic CMP 3-nucleotidohydrolase, EC 3.1.4.16
   2,3-Cyclic CMP + H2O -> 3-cmp + H+  (cytosol)
   Genes: AK820_RS00600

3. 2,3-Cyclic AMP 3-nucleotidohydrolase, EC 3.1.4.16
   2,3-Cyclic AMP + H2O -> 3-AMP(2-) + H+  (cytosol)
   Genes: AK820_RS00600

4. 2,3-Cyclic GMP 3-nucleotidohydrolase, EC 3.1.4.16
   2,3-Cyclic GMP + H2O -> 3-GMP + H+  (cytosol)
   Genes: AK820_RS00600

5. Adenylate Kinase, EC 2.7.4.3
   AMP + ATP <-> 2 ADP  (cytosol)
   Genes: 1240778.3.830_17.peg

6. Adentylate Kinase (GTP), EC 2.7.4.10, 2.7.4.4
   AMP + GTP <-> ADP + GDP  (cytosol)
   Genes: 1240778.3.830_17.peg

7. Adenylate Cyclase, EC 4.6.1.1
   ATP -> 3,5-cyclic AMP(1-) + Diphosphate  (cytosol)
   Genes: (AK820_RS19945 or WP_000281680.1 or AK820_RS24310) or (AK820_RS24310 or AK820_RS19945 or WP_000281680.1)

8. 3, 5-Cyclic-Nucleotide Phosphodiesterase, EC 3.1.4.17, 3.1.4.53
   3,5-cyclic AMP(1-) + H2O -> AMP + H+  (cytosol)
   Genes: AK820_RS19830

9. ADPribose Diphosphatase, EC 3.6.1.13
   ADPribose + H2O -> AMP + 2 H+ + alpha-D-Ribose 5-phosphate  (cytosol)
   Genes: AK820_RS19840 or WP_000917117.1

10. AMP nucleosidase, EC 3.2.2.4
   AMP + H2O -> Adenine + alpha-D-Ribose 5-phosphate  (cytosol)
   Genes: WP_001060231.1 or AK820_RS13995

11. adenine deaminase, EC 3.5.4.2
   Adenine + H2O + H+ -> Hypoxanthine + Ammonium  (cytosol)
   Genes: AK820_RS23555 or WP_001065695.1

12. hypoxanthine dehydrogenase, EC 1.17.1.4
   H2O + Hypoxanthine + NAD+ -> H+ + NADH + Xanthine  (cytosol)
   Genes: AK820_RS03155 or AK820_RS18495 or AK820_RS18500 or AK820_RS18505

13. Purine-Nucleoside Phosphorylase (Xanthosine), EC 2.4.2.-, 2.4.2.1
   phosphate + xanthosine <-> alpha-D-Ribose 1-phosphate + Xanthine  (cytosol)
   Genes: AK820_RS01590 or AK820_RS16170 or (WP_000084573.1 or WP_000224877.1)

14. Purine-Nucleoside Phosphorylase (Adenosine), EC 2.4.2.1
   Adenosine + phosphate <-> Adenine + alpha-D-Ribose 1-phosphate  (cytosol)
   Genes: AK820_RS01590 or AK820_RS16170 or (WP_000224877.1 or WP_000084573.1)

15. Ap4A hydrolase, EC 3.6.1.41
   P(1),P(4)-bis(5-adenosyl) tetraphosphate(4-) + H2O -> 2 ADP + 2 H+  (cytosol)
   Genes: AK820_RS01950

16. 3, 5-Bisphosphate Nucleotidase, EC 3.1.3.7, 3.1.3.97
   H2O + adenosine 3,5-bismonophosphate(4-) -> AMP + phosphate  (cytosol)
   Genes: AK820_RS00605

17. 3,5-Cyclic-nucleotide 5-nucleotidohydrolase
   3,5-Cyclic nucleotide + H2O <-> Nucleoside 5-phosphate  (cytosol)
   Genes: AK820_RS19830

18. ATPcytidine 5-Phosphotransferase, EC 2.7.1.213, 2.7.1.48
   ATP + Cytidine -> ADP + CMP + H+  (cytosol)
   Genes: AK820_RS14555 or WP_001295424.1 or (WP_000808376.1 or AK820_RS18115)

19. cytidine kinase (GTP), EC 2.7.1.213, 2.7.1.48
   Cytidine + GTP -> CMP + GDP + H+  (cytosol)
   Genes: AK820_RS14555 or WP_001295424.1 or (AK820_RS18115 or WP_000808376.1)

20. Cytidylate Kinase (CMP), EC 2.7.4.14, 2.7.4.25
   ATP + CMP <-> ADP + CDP  (cytosol)
   Genes: WP_000125016.1 or AK820_RS06570

21. adenylate kinase (CTP)
   AMP + CTP <-> ADP + CDP  (cytosol)
   Genes: 1240778.3.830_17.peg

22. Nucleoside-Diphosphate Kinase (ATP:CDP), EC 2.7.4.6
   ATP + CDP <-> ADP + CTP  (cytosol)
   Genes: AK820_RS16715 or WP_000963837.1

23. dCTP deaminase, EC 3.5.4.13
   CTP + H2O + H+ -> Ammonium + UTP  (cytosol)
   Genes: WP_001234767.1 or AK820_RS14550

24. CTP Synthase (NH3), EC 6.3.4.2
   ATP + Ammonium + UTP -> ADP + CTP + 2 H+ + phosphate  (cytosol)
   Genes: AK820_RS17995 or (WP_000207685.1 or AK820_RS20565)

25. ribonucleoside-triphosphate reductase (CTP), EC 1.17.4.2
   CTP + Reduced thioredoxin -> dCTP + H2O + Oxidized thioredoxin  (cytosol)
   Genes: AK820_RS00715

26. adenylate kinase (dCTP)
   AMP + dCTP <-> ADP + dCDP  (cytosol)
   Genes: 1240778.3.830_17.peg

27. Cytidylate Kinase (dCMP), EC 2.7.4.13, 2.7.4.14, 2.7.4.25
   ATP + dCMP <-> ADP + dCDP  (cytosol)
   Genes: AK820_RS06570 or WP_000125016.1

28. Nucleoside-Diphosphate Kinase (ATP:dCDP), EC 2.7.4.6
   ATP + dCDP <-> ADP + dCTP  (cytosol)
   Genes: AK820_RS16715 or WP_000963837.1

29. dCTP deaminase, EC 3.5.4.13
   dCTP + H2O + H+ -> dUTP + Ammonium  (cytosol)
   Genes: AK820_RS14550 or WP_001234767.1

30. adenylate kinase (dUTP)
   AMP + dUTP <-> ADP + dUDP  (cytosol)
   Genes: 1240778.3.830_17.peg

31. Nucleoside-Diphosphate Kinase (ATP:dUDP), EC 2.7.4.6
   ATP + dUDP <-> ADP + dUTP  (cytosol)
   Genes: AK820_RS16715 or WP_000963837.1

32. ATP:dUMP Phosphotransferase, EC 3.2.1.18
   ATP + dUMP <-> ADP + dUDP  (cytosol)
   Genes: AK820_RS23140 or WP_001295237.1 or AK820_RS25860

33. UTPcytidine 5-phosphotransferase, EC 2.7.1.48
   Cytidine + UTP -> CMP + H+ + UDP  (cytosol)
   Genes: AK820_RS14555 or WP_001295424.1 or (AK820_RS18115 or WP_000808376.1)

34. Nucleoside-Diphosphate Kinase (ATP:UDP), EC 2.7.4.6
   ATP + UDP <-> ADP + UTP  (cytosol)
   Genes: 1240778.3.3317_16.peg

35. ribonucleoside-triphosphate reductase (UTP), EC 1.17.4.2
   Reduced thioredoxin + UTP -> dUTP + H2O + Oxidized thioredoxin  (cytosol)
   Genes: AK820_RS00715

36. Uridine triphosphate:AMP phosphotransferase, EC 2.7.4.10
   AMP + UTP <-> ADP + UDP  (cytosol)
   Genes: 1240778.3.830_17.peg

37. Ribonucleoside-Diphosphate Reductase (CDP), EC 1.17.4.1
   CDP + Reduced thioredoxin -> dCDP + H2O + Oxidized thioredoxin  (cytosol)
   Genes: AK820_RS15410 or (AK820_RS17415 and AK820_RS17425 and AK820_RS17420) or AK820_RS15405

38. Deoxyguanylate Kinase (dGMP:ATP), EC 2.7.4.12, 2.7.4.13, 2.7.4.8
   ATP + dGMP <-> ADP + dGDP  (cytosol)
   Genes: (WP_001295237.1 or AK820_RS23140 or AK820_RS25860) or (AK820_RS25860 or WP_001295237.1 or AK820_RS23140)

39. adenylate kinase (dGTP)
   AMP + dGTP <-> ADP + dGDP  (cytosol)
   Genes: 1240778.3.830_17.peg

40. Nucleoside-Diphosphate Kinase (ATP:dGDP), EC 2.7.4.6
   ATP + dGDP <-> ADP + dGTP  (cytosol)
   Genes: AK820_RS16715 or WP_000963837.1

41. Nucleoside triphosphate tripolyhydrolase, EC 3.1.5.1
   dGTP + H2O -> Deoxyguanosine + triphosphate(5-)  (cytosol)
   Genes: WP_000057094.1

42. adenylate kinase (Inorganic triphosphate), EC 2.7.4.3
   AMP + triphosphate(5-) <-> ADP + Diphosphate  (cytosol)
   Genes: AK820_RS04125 or WP_001220233.1

43. Deoxyuridine Kinase (ATP:Deoxyuridine), EC 2.7.1.145, 2.7.1.21
   ATP + Deoxyuridine -> ADP + dUMP + H+  (cytosol)
   Genes: (AK820_RS09020 or WP_000068079.1) or WP_001173673.1

44. Thymidylate Synthase, EC 2.1.1.45
   dUMP + 5,10-Methylenetetrahydrofolate -> 7,8-Dihydrofolate + dTMP  (cytosol)
   Genes: 1240778.3.3626_20.peg

45. DTMP Kinase, EC 2.7.4.12, 2.7.4.13, 2.7.4.9
   ATP + dTMP -> ADP + dTDP  (cytosol)
   Genes: AK820_RS08380 or WP_001257000.1

46. adenylate kinase (dTTP)
   AMP + dTTP <-> ADP + dTDP  (cytosol)
   Genes: 1240778.3.830_17.peg

47. Nucleoside-Diphosphate Kinase (ATP:dTDP), EC 2.7.4.6
   ATP + dTDP <-> ADP + dTTP  (cytosol)
   Genes: AK820_RS16715 or WP_000963837.1

48. Deoxyuridine Phosphorylase, EC 2.4.2.1, 2.4.2.2, 2.4.2.3, 2.4.2.4
   Deoxyuridine + phosphate <-> 2-Deoxy-D-ribose 1-phosphate + uracil  (cytosol)
   Genes: AK820_RS01590 or (WP_000224877.1 or WP_000084573.1)

49. guanosine-5-triphosphate,3-diphosphate diphosphatase, EC 3.6.1.40
   Guanosine 3-diphosphate 5-triphosphate + H2O -> H+ + phosphate + Guanosine 3,5-bis(diphosphate)  (cytosol)
   Genes: AK820_RS24165 or WP_001384924.1

50. guanosine-3,5-bis(diphosphate) 3-diphosphatase, EC 3.1.7.2
   H2O + Guanosine 3,5-bis(diphosphate) -> GDP + Diphosphate  (cytosol)
   Genes: AK820_RS23150 or AK820_RS18015

51. Inosine hydrolase, EC 3.2.2.8
   H2O + Inosine -> Hypoxanthine + D-ribose  (cytosol)
   Genes: AK820_RS01840 or AK820_RS15055

52. Nucleoside-Diphosphate Kinase (ATP:GDP), EC 2.7.4.6
   ATP + GDP <-> ADP + GTP  (cytosol)
   Genes: AK820_RS16715 or WP_000963837.1

53. Nucleoside-Diphosphate Kinase (ATP:DIDP), EC 2.7.4.6
   ATP + dIDP <-> ADP + dITP(4-)  (cytosol)
   Genes: WP_000963837.1

54. ATP:nucleoside-phosphate phosphotransferase
   ATP + Nucleoside phosphate <-> ADP + Nucleoside diphosphate  (cytosol)
   Genes: AK820_RS25860 or WP_001295237.1 or AK820_RS23140

55. 5-Nucleotidase (dAMP), EC 3.1.3.5, 3.1.3.89
   dAMP(2-) + H2O -> 2-deoxyadenosine + phosphate  (cytosol)
   Genes: AK820_RS04155

56. Deoxyadenosine Deaminase, EC 3.5.4.4
   2-deoxyadenosine + H2O + H+ -> Deoxyinosine + Ammonium  (cytosol)
   Genes: AK820_RS11460 or WP_000567490.1

57. 5-Nucleotidase (AMP), EC 3.1.3.5
   AMP + H2O -> Adenosine + phosphate  (cytosol)
   Genes: AK820_RS04155

58. Adenosine Kinase, EC 2.7.1.20, 2.7.1.74
   Adenosine + ATP -> ADP + AMP + H+  (cytosol)
   Genes: AK820_RS02215 or WP_001269527.1

59. 5-Nucleotidase (dGMP), EC 3.1.3.5, 3.1.3.89
   dGMP + H2O -> Deoxyguanosine + phosphate  (cytosol)
   Genes: AK820_RS04155

60. 3, 5-Cyclic-Nucleotide Phosphodiesterase, EC 3.1.4.17, 3.1.4.35
   3,5-cyclic GMP(1-) + H2O -> GMP + H+  (cytosol)
   Genes: AK820_RS19830

61. Guanylate Kinase (GMP:ATP), EC 2.7.4.8
   ATP + GMP <-> ADP + GDP  (cytosol)
   Genes: (AK820_RS25860 or AK820_RS23140 or WP_001295237.1) or (WP_001295237.1 or AK820_RS23140 or AK820_RS25860)

62. guanylate kinase (GMPdATP), EC 2.7.4.8
   dATP + GMP <-> dADP + GDP  (cytosol)
   Genes: WP_001295237.1 or AK820_RS23140 or AK820_RS25860

63. adenylate kinase (dATP)
   AMP + dATP <-> ADP + dADP  (cytosol)
   Genes: 1240778.3.830_17.peg

64. Nucleoside-Diphosphate Kinase (ATP:dADP), EC 2.7.4.6
   ATP + dADP <-> ADP + dATP  (cytosol)
   Genes: AK820_RS16715 or WP_000963837.1

65. ATP:AMP Phosphotransferase Ec:2.7.4.11
   ATP + dAMP(2-) <-> ADP + dADP  (cytosol)
   Genes: AK820_RS04125 or WP_001220233.1

66. GMP Reductase, EC 1.7.1.7
   GMP + 2 H+ + NADPH -> IMP + NADP+ + Ammonium  (cytosol)
   Genes: 1240778.3.443.peg

67. Adenylosuccinate Synthase, EC 6.3.4.4
   L-aspartate + GTP + IMP -> N6-(1,2-Dicarboxyethyl)-AMP + GDP + 2 H+ + phosphate  (cytosol)
   Genes: 1240778.3.76.peg

68. IMP Dehydrogenase, EC 1.1.1.205
   H2O + IMP + NAD+ -> H+ + NADH + Xanthosine 5-phosphate  (cytosol)
   Genes: 1240778.3.3305_19.peg

69. GMP Synthase, EC 6.3.5.2
   ATP + L-glutamine + H2O + Xanthosine 5-phosphate -> AMP + L-glutamate + GMP + 2 H+ + Diphosphate  (cytosol)
   Genes: 1240778.3.3306_17.peg

70. 5-Nucleotidase (GMP), EC 3.1.3.5
   GMP + H2O -> Guanosine + phosphate  (cytosol)
   Genes: AK820_RS04155

71. Guanosine ribohydrolase, EC 3.2.2.1
   Guanosine + H2O -> Guanine + D-ribose  (cytosol)
   Genes: AK820_RS01840 or AK820_RS15055

72. guanosine kinase, EC 2.7.1.73
   ATP + Guanosine -> ADP + GMP + H+  (cytosol)
   Genes: AK820_RS04140

73. Guanosine Aminohydrolase, EC 3.5.4.15
   Guanosine + H2O + H+ <-> Ammonium + xanthosine  (cytosol)
   Genes: AK820_RS14365

74. Xanthosine hydrolase, EC 3.2.2.8
   H2O + xanthosine -> D-ribose + Xanthine  (cytosol)
   Genes: AK820_RS15055 or AK820_RS01840

75. 5-Nucleotidase (XMP), EC 3.1.3.5
   H2O + Xanthosine 5-phosphate -> phosphate + xanthosine  (cytosol)
   Genes: AK820_RS04155

76. Ribonucleoside-Diphosphate Reductase (ADP), EC 1.17.4.1
   ADP + Reduced thioredoxin -> dADP + H2O + Oxidized thioredoxin  (cytosol)
   Genes: AK820_RS15410 or (AK820_RS17420 and AK820_RS17415 and AK820_RS17425) or AK820_RS15405

77. Ribonucleoside-Diphosphate Reductase (GDP), EC 1.17.4.1
   GDP + Reduced thioredoxin -> dGDP + H2O + Oxidized thioredoxin  (cytosol)
   Genes: AK820_RS15410 or (AK820_RS17420 and AK820_RS17415 and AK820_RS17425) or AK820_RS15405

78. Ribonucleoside-Diphosphate Reductase (UDP), EC 1.17.4.1
   Reduced thioredoxin + UDP -> dUDP + H2O + Oxidized thioredoxin  (cytosol)
   Genes: AK820_RS15410 or (AK820_RS17415 and AK820_RS17425 and AK820_RS17420) or AK820_RS15405

79. ribonucleoside-triphosphate reductase (ATP), EC 1.17.4.2
   ATP + Reduced thioredoxin -> dATP + H2O + Oxidized thioredoxin  (cytosol)
   Genes: AK820_RS00715

80. ribonucleoside-triphosphate reductase (GTP), EC 1.17.4.2
   GTP + Reduced thioredoxin -> dGTP + H2O + Oxidized thioredoxin  (cytosol)
   Genes: AK820_RS00715

81. Sulfate Adenylyltransferase, EC 2.7.7.4
   ATP + H+ + sulfate -> 5-adenylyl sulfate(2-) + Diphosphate  (cytosol)
   Genes: 1240778.3.3539_9.peg or 1240778.3.3540_10.peg

82. Adenylyl-Sulfate Kinase, EC 2.7.1.25
   5-adenylyl sulfate(2-) + ATP -> ADP + H+ + Phosphoadenosine phosphosulfate  (cytosol)
   Genes: 1240778.3.3538.peg

83. Thymidine Kinase (ATP:Thymidine), EC 2.7.1.145, 2.7.1.21
   ATP + Thymidine -> ADP + dTMP + H+  (cytosol)
   Genes: (AK820_RS09020 or WP_000068079.1) or WP_001173673.1

84. UMP Kinase, EC 2.7.4.14, 2.7.4.22, 2.7.4.4
   ATP + UMP <-> ADP + UDP  (cytosol)
   Genes: (WP_001220233.1 or AK820_RS04125) or (AK820_RS25860 or WP_001295237.1 or AK820_RS23140)

85. ITPcytidine 5-phosphotransferase, EC 2.7.4.14
   Cytidine + ITP(3-) -> CMP + H+ + IDP(3-)  (cytosol)
   Genes: (WP_000125016.1 or AK820_RS06570) or (AK820_RS18115 or WP_000808376.1)

86. Nucleoside-Diphosphate Kinase (ATP:IDP), EC 2.7.4.6
   ATP + IDP(3-) <-> ADP + ITP(3-)  (cytosol)
   Genes: AK820_RS16715 or WP_000963837.1

Genes: AK820_RS00600, AK820_RS23555, WP_001065695.1, 1240778.3.830_17.peg, AK820_RS04125, WP_001220233.1, AK820_RS19945, WP_000281680.1, AK820_RS24310, AK820_RS02215, WP_001269527.1, AK820_RS19840, WP_000917117.1, 1240778.3.3538.peg, 1240778.3.76.peg, WP_001060231.1, AK820_RS13995, AK820_RS01950, AK820_RS00605, AK820_RS19830, AK820_RS17995, WP_000207685.1, AK820_RS20565, AK820_RS14555, WP_001295424.1, WP_000808376.1, AK820_RS18115, WP_000125016.1, AK820_RS06570, AK820_RS11460, WP_000567490.1, AK820_RS14550, WP_001234767.1, WP_001295237.1, AK820_RS23140, AK820_RS25860, AK820_RS08380, WP_001257000.1, AK820_RS09020, WP_000068079.1, WP_001173673.1, AK820_RS01590, WP_000224877.1, WP_000084573.1, 1240778.3.443.peg, 1240778.3.3306_17.peg, AK820_RS01840, AK820_RS15055, AK820_RS04140, AK820_RS24165, WP_001384924.1, AK820_RS03155, AK820_RS18495, AK820_RS18500, AK820_RS18505, 1240778.3.3305_19.peg, AK820_RS16715, WP_000963837.1, 1240778.3.3317_16.peg, AK820_RS04155, WP_000057094.1, AK820_RS23150, AK820_RS18015, AK820_RS16170, AK820_RS15410, AK820_RS17420, AK820_RS17415, AK820_RS17425, AK820_RS15405, AK820_RS00715, 1240778.3.3539_9.peg, 1240778.3.3540_10.peg, 1240778.3.3626_20.peg, AK820_RS14365

Subsystem: Nucleotide interconversion